# Microbial metabolism in diverse environments - Escherichia coli W (part 1 of 2)
KEGG pathway elw01120
Organism: Escherichia coli W (Prokaryotes > Bacteria > Enterobacteria > Escherichia)
Projected from a reference pathway through KEGG orthologs, so not all of it need apply to this organism.
Class: Pathway map

Pentose phosphate pathway (Pentose phosphate cycle) (module M00004, complete in this genome):
1. beta-D-Glucose 6-phosphate <=> D-Glucono-1,5-lactone 6-phosphate. beta-D-Glucose 6-phosphate + NADP+ <=> D-Glucono-1,5-lactone 6-phosphate + NADPH + H+ (R02736, EC 1.1.1.363, 1.1.1.49). Catalysed by glucose-6-phosphate 1-dehydrogenase: zwf (ECW_m2026). Alternatively: beta-D-Glucose 6-phosphate + NAD+ <=> D-Glucono-1,5-lactone 6-phosphate + NADH + H+ (R10907, EC 1.1.1.363). Catalysed by glucose-6-phosphate 1-dehydrogenase: zwf.
2. D-Glucono-1,5-lactone 6-phosphate <=> 6-Phospho-D-gluconate. D-Glucono-1,5-lactone 6-phosphate + H2O <=> 6-Phospho-D-gluconate (R02035, EC 3.1.1.31). Catalysed by 6-phosphogluconolactonase: pgl (ECW_m0822).
3. 6-Phospho-D-gluconate <=> D-Ribulose 5-phosphate. 6-Phospho-D-gluconate + NADP+ <=> D-Ribulose 5-phosphate + CO2 + NADPH + H+ (R01528, EC 1.1.1.44). Catalysed by 6-phosphogluconate dehydrogenase: gnd (ECW_m2189). Alternatively: 6-Phospho-D-gluconate + NAD+ <=> D-Ribulose 5-phosphate + CO2 + NADH + H+ (R10221, EC 1.1.1.343). Catalysed by 6-phosphogluconate dehydrogenase: gnd.
4. D-Ribulose 5-phosphate <=> D-Xylulose 5-phosphate (R01529, EC 5.1.3.1). Catalysed by ribulose-phosphate 3-epimerase: rpe (ECW_m3641).
5. From the product of step 3: D-Ribulose 5-phosphate <=> D-Ribose 5-phosphate. D-Ribose 5-phosphate <=> D-Ribulose 5-phosphate (R01056, EC 5.3.1.6). Catalysed by ribose 5-phosphate isomerase A: rpiA (ECW_m3169).
6. D-Ribose 5-phosphate + D-Xylulose 5-phosphate <=> Sedoheptulose 7-phosphate + D-Glyceraldehyde 3-phosphate. Sedoheptulose 7-phosphate + D-Glyceraldehyde 3-phosphate <=> D-Ribose 5-phosphate + D-Xylulose 5-phosphate (R01641, EC 2.2.1.1). Catalysed by transketolase: tktB (ECW_m2684), tktA (ECW_m3194).
7. Sedoheptulose 7-phosphate + D-Glyceraldehyde 3-phosphate <=> D-Erythrose 4-phosphate + D-Fructose 6-phosphate (R08575, EC 2.2.1.2). Catalysed by transaldolase: talB (ECW_m0009), talA (ECW_m2683).
8. D-Erythrose 4-phosphate + D-Xylulose 5-phosphate <=> D-Fructose 6-phosphate + D-Glyceraldehyde 3-phosphate. D-Fructose 6-phosphate + D-Glyceraldehyde 3-phosphate <=> D-Erythrose 4-phosphate + D-Xylulose 5-phosphate (R01067, EC 2.2.1.1). Catalysed by transketolase: tktB, tktA.
9. D-Fructose 6-phosphate <=> alpha-D-Glucose 6-phosphate. alpha-D-Glucose 6-phosphate <=> D-Fructose 6-phosphate (R13199, EC 5.3.1.9). Catalysed by glucose-6-phosphate isomerase: pgi (ECW_m4388).
10. alpha-D-Glucose 6-phosphate <=> beta-D-Glucose 6-phosphate (R02739, EC 5.1.3.15, 5.3.1.9). Catalysed by glucose-6-phosphate 1-epimerase: yeaD (ECW_m1949); glucose-6-phosphate isomerase: pgi.

Phenylacetate degradation, phenylaxetate => acetyl-CoA/succinyl-CoA (module M00878, complete in this genome):
1. Phenylacetic acid <=> Phenylacetyl-CoA. ATP + Phenylacetic acid + CoA <=> AMP + Diphosphate + Phenylacetyl-CoA (R02539, EC 6.2.1.30). Catalysed by phenylacetate-CoA ligase: paaF (ECW_m1532).
2. Phenylacetyl-CoA <=> 2-(1,2-Epoxy-1,2-dihydrophenyl)acetyl-CoA. Phenylacetyl-CoA + Oxygen + NADPH + H+ <=> 2-(1,2-Epoxy-1,2-dihydrophenyl)acetyl-CoA + H2O + NADP+ (R09838, EC 1.14.13.149). Catalysed by ring-1,2-phenylacetyl-CoA epoxidase subunit PaaA: paaG (ECW_m1522); ring-1,2-phenylacetyl-CoA epoxidase subunit PaaB: paaH (ECW_m1523); ring-1,2-phenylacetyl-CoA epoxidase subunit PaaC: paaI (ECW_m1524); ring-1,2-phenylacetyl-CoA epoxidase subunit PaaD: paaJ (ECW_m1525); ring-1,2-phenylacetyl-CoA epoxidase subunit PaaE: paaK (ECW_m1526).
3. 2-(1,2-Epoxy-1,2-dihydrophenyl)acetyl-CoA <=> 2-Oxepin-2(3H)-ylideneacetyl-CoA (R09837, EC 5.3.3.18). Catalysed by 2-(1,2-epoxy-1,2-dihydrophenyl)acetyl-CoA isomerase: paaB (ECW_m1528).
4. 2-Oxepin-2(3H)-ylideneacetyl-CoA <=> 3-Oxo-5,6-dehydrosuberyl-CoA semialdehyde. 2-Oxepin-2(3H)-ylideneacetyl-CoA + H2O <=> 3-Oxo-5,6-dehydrosuberyl-CoA semialdehyde (R09836, EC 3.3.2.12). Catalysed by oxepin-CoA hydrolase / 3-oxo-5,6-dehydrosuberyl-CoA semialdehyde dehydrogenase: paaN (ECW_m1521).
5. 3-Oxo-5,6-dehydrosuberyl-CoA semialdehyde <=> 3-Oxo-5,6-dehydrosuberyl-CoA. 3-Oxo-5,6-dehydrosuberyl-CoA semialdehyde + NADP+ + H2O <=> 3-Oxo-5,6-dehydrosuberyl-CoA + NADPH + H+ (R09820, EC 1.2.1.91). Catalysed by oxepin-CoA hydrolase / 3-oxo-5,6-dehydrosuberyl-CoA semialdehyde dehydrogenase: paaN.
6. 3-Oxo-5,6-dehydrosuberyl-CoA <=> 5-Carboxy-2-pentenoyl-CoA. 3-Oxo-5,6-dehydrosuberyl-CoA + CoA <=> 5-Carboxy-2-pentenoyl-CoA + Acetyl-CoA (R09839, EC 2.3.1.223). Catalysed by 3-oxo-5,6-didehydrosuberyl-CoA/3-oxoadipyl-CoA thiolase: paaE (ECW_m1531); 2-(1,2-epoxy-1,2-dihydrophenyl)acetyl-CoA isomerase: paaB.
7. 5-Carboxy-2-pentenoyl-CoA <=> (3S)-3-Hydroxyadipyl-CoA. 5-Carboxy-2-pentenoyl-CoA + H2O <=> (3S)-3-Hydroxyadipyl-CoA (R06942, EC 4.2.1.17). Catalysed by enoyl-CoA hydratase: paaA (ECW_m1527); 3-hydroxyacyl-CoA dehydrogenase / enoyl-CoA hydratase / 3-hydroxybutyryl-CoA epimerase: fadJ (ECW_m2529); 3-hydroxyacyl-CoA dehydrogenase / enoyl-CoA hydratase / 3-hydroxybutyryl-CoA epimerase / enoyl-CoA isomerase: fadB (ECW_m4146).
8. (3S)-3-Hydroxyadipyl-CoA <=> 3-Oxoadipyl-CoA. (3S)-3-Hydroxyadipyl-CoA + NAD+ <=> 3-Oxoadipyl-CoA + NADH + H+ (R06941, EC 1.1.1.157, 1.1.1.35). Catalysed by 3-hydroxybutyryl-CoA dehydrogenase: paaC (ECW_m1529); 3-hydroxyacyl-CoA dehydrogenase / enoyl-CoA hydratase / 3-hydroxybutyryl-CoA epimerase: fadJ; 3-hydroxyacyl-CoA dehydrogenase / enoyl-CoA hydratase / 3-hydroxybutyryl-CoA epimerase / enoyl-CoA isomerase: fadB.
9. 3-Oxoadipyl-CoA <=> Succinyl-CoA. Succinyl-CoA + Acetyl-CoA <=> CoA + 3-Oxoadipyl-CoA (R00829, EC 2.3.1.16, 2.3.1.174). Catalysed by acetyl-CoA acyltransferase: fadI (ECW_m2530), fadA (ECW_m4145); 3-oxo-5,6-didehydrosuberyl-CoA/3-oxoadipyl-CoA thiolase: paaE.

Trans-cinnamate degradation, trans-cinnamate => acetyl-CoA (module M00545, complete in this genome):
1. trans-Cinnamate <=> cis-3-(3-Carboxyethenyl)-3,5-cyclohexadiene-1,2-diol. trans-Cinnamate + Oxygen + NADH + H+ <=> cis-3-(3-Carboxyethenyl)-3,5-cyclohexadiene-1,2-diol + NAD+ (R06783, EC 1.14.12.19). Catalysed by 3-phenylpropionate/trans-cinnamate dioxygenase ferredoxin reductase component: hcaD (ECW_m2768); 3-phenylpropionate/trans-cinnamate dioxygenase subunit alpha: hcaE (ECW_m2764); 3-phenylpropionate/trans-cinnamate dioxygenase subunit beta: hcaF (ECW_m2765); 3-phenylpropionate/trans-cinnamate dioxygenase ferredoxin component: hcaC (ECW_m2766).
2. cis-3-(3-Carboxyethenyl)-3,5-cyclohexadiene-1,2-diol <=> trans-2,3-Dihydroxycinnamate. cis-3-(3-Carboxyethenyl)-3,5-cyclohexadiene-1,2-diol + NAD+ <=> trans-2,3-Dihydroxycinnamate + NADH + H+ (R06785, EC 1.3.1.87). Catalysed by 2,3-dihydroxy-2,3-dihydrophenylpropionate dehydrogenase: hcaB (ECW_m2767).
3. From the substrate of step 1: trans-Cinnamate => trans-3-Hydroxycinnamate. Reaction R06781. No gene is listed for this step.
4. trans-3-Hydroxycinnamate <=> trans-2,3-Dihydroxycinnamate. trans-3-Hydroxycinnamate + Oxygen + NADH + H+ <=> trans-2,3-Dihydroxycinnamate + H2O + NAD+ (R06787, EC 1.14.13.127). Catalysed by 3-(3-hydroxy-phenyl)propionate hydroxylase: mhpA (ECW_m0425).
5. trans-2,3-Dihydroxycinnamate <=> 2-Hydroxy-6-ketononatrienedioate. trans-2,3-Dihydroxycinnamate + Oxygen <=> 2-Hydroxy-6-ketononatrienedioate (R06788, EC 1.13.11.16). Catalysed by 2,3-dihydroxyphenylpropionate 1,2-dioxygenase: mhpB (ECW_m0426).
6. 2-Hydroxy-6-ketononatrienedioate <=> 2-Hydroxy-2,4-pentadienoate. 2-Hydroxy-6-ketononatrienedioate + H2O <=> 2-Hydroxy-2,4-pentadienoate + Fumarate (R06789, EC 3.7.1.14). Catalysed by 2-hydroxy-6-oxonona-2,4-dienedioate hydrolase: mhpC (ECW_m0427).
7. 2-Hydroxy-2,4-pentadienoate <=> 4-Hydroxy-2-oxopentanoate. 2-Hydroxy-2,4-pentadienoate + H2O <=> 4-Hydroxy-2-oxopentanoate (R02601, EC 4.2.1.80). Catalysed by 2-keto-4-pentenoate hydratase: mhpD (ECW_m0428).
8. 4-Hydroxy-2-oxopentanoate <=> Acetaldehyde. Acetaldehyde + Pyruvate <=> 4-Hydroxy-2-oxopentanoate (R00750, EC 4.1.3.39). Catalysed by 4-hydroxy 2-oxovalerate aldolase: mhpE (ECW_m0430).
9. Acetaldehyde <=> Acetyl-CoA. Acetaldehyde + CoA + NAD+ <=> Acetyl-CoA + NADH + H+ (R00228, EC 1.2.1.10). Catalysed by aldehyde dehydrogenase: eutE (ECW_m2674); acetaldehyde dehydrogenase / alcohol dehydrogenase: adhE (ECW_m1331); acetaldehyde dehydrogenase: mhpF (ECW_m0429).

Lysine degradation, bacteria, L-lysine => succinate (module M00956, complete in this genome):
1. L-Lysine <=> Cadaverine. L-Lysine <=> Cadaverine + CO2 (R00462, EC 4.1.1.18). Catalysed by lysine decarboxylase: ldcC (ECW_m0182), cadA (ECW_m4492).
2. Cadaverine <=> 5-Aminopentanal. Cadaverine + 2-Oxoglutarate <=> 5-Aminopentanal + L-Glutamate (R12214, EC 2.6.1.82). Catalysed by putrescine aminotransferase: ygjG (ECW_m3340).
3. 5-Aminopentanal <=> 5-Aminopentanoate. 5-Aminopentanal + NAD+ + H2O <=> 5-Aminopentanoate + NADH + H+ (R12215, EC 1.2.1.19). Catalysed by aminobutyraldehyde dehydrogenase: ydcW (ECW_m1572).
4. 5-Aminopentanoate <=> 5-Oxopentanoate. 5-Aminopentanoate + 2-Oxoglutarate <=> 5-Oxopentanoate + L-Glutamate (R02274, EC 2.6.1.48). Catalysed by 4-aminobutyrate aminotransferase / (S)-3-amino-2-methylpropionate transaminase / 5-aminovalerate transaminase: gabT (ECW_m2859).
5. 5-Oxopentanoate <=> Glutarate. 5-Oxopentanoate + NAD+ + H2O <=> Glutarate + NADH + H+ (R02401, EC 1.2.1.20). Catalysed by succinate-semialdehyde dehydrogenase / glutarate-semialdehyde dehydrogenase: gabD (ECW_m2858).
6. Glutarate + 2-Oxoglutarate <=> (S)-2-Hydroxyglutarate + Succinate. Glutarate + 2-Oxoglutarate + Oxygen <=> (S)-2-Hydroxyglutarate + Succinate + CO2 (R12216, EC 1.14.11.64). Catalysed by glutarate dioxygenase: csiD (ECW_m2856).
7. (S)-2-Hydroxyglutarate <=> 2-Oxoglutarate. (S)-2-Hydroxyglutarate + Quinone <=> 2-Oxoglutarate + Hydroquinone (R12217, EC 1.1.5.13). Catalysed by (S)-2-hydroxyglutarate dehydrogenase: ygaF (ECW_m2857).

Methylcitrate cycle (module M00982, complete in this genome):
1. Oxaloacetate + Propanoyl-CoA <=> 2-Methylcitrate. 2-Methylcitrate + CoA <=> Propanoyl-CoA + Oxaloacetate + H2O (R00931, EC 2.3.3.5). Catalysed by 2-methylcitrate synthase: prpC (ECW_m0411).
2. 2-Methylcitrate <=> 2-Methyl-trans-aconitate. Reaction R11263. No gene is listed for this step.
3. 2-Methyl-trans-aconitate <=> (Z)-But-2-ene-1,2,3-tricarboxylate. Reaction R11264. No gene is listed for this step.
* Alternative to steps 2-3: 2-Methylcitrate <=> (Z)-But-2-ene-1,2,3-tricarboxylate. 2-Methylcitrate <=> (Z)-But-2-ene-1,2,3-tricarboxylate + H2O (R04424, EC 4.2.1.79). Catalysed by 2-methylcitrate dehydratase: prpD (ECW_m0412).
4. (Z)-But-2-ene-1,2,3-tricarboxylate <=> (2S,3R)-3-Hydroxybutane-1,2,3-tricarboxylate. (2S,3R)-3-Hydroxybutane-1,2,3-tricarboxylate <=> (Z)-But-2-ene-1,2,3-tricarboxylate + H2O (R04425, EC 4.2.1.99). Catalysed by aconitate hydratase 2 / 2-methylisocitrate dehydratase: acnB (ECW_m0115); aconitate hydratase A / 2-methylisocitrate dehydratase: acnA (ECW_m1370).
5. (2S,3R)-3-Hydroxybutane-1,2,3-tricarboxylate <=> Succinate. (2S,3R)-3-Hydroxybutane-1,2,3-tricarboxylate <=> Pyruvate + Succinate (R00409, EC 4.1.3.30). Catalysed by isocitrate/methylisocitrate lyase: aceA (ECW_m4374); methylisocitrate lyase: prpB (ECW_m0410).
6. Succinate <=> Fumarate. Quinone + Succinate <=> Hydroquinone + Fumarate (R02164, EC 1.3.5.1). Catalysed by succinate dehydrogenase flavoprotein subunit: sdhA (ECW_m0778); succinate dehydrogenase iron-sulfur subunit: sdhB (ECW_m0779); succinate dehydrogenase cytochrome b subunit: sdhC (ECW_m0776); succinate dehydrogenase membrane anchor subunit: sdhD (ECW_m0777); succinate dehydrogenase flavoprotein subunit: frdA (ECW_m4518); succinate dehydrogenase iron-sulfur subunit: frdB (ECW_m4517); succinate dehydrogenase subunit C: frdC (ECW_m4516); succinate dehydrogenase subunit D: frdD (ECW_m4515).
7. Fumarate <=> (S)-Malate. (S)-Malate <=> Fumarate + H2O (R01082, EC 4.2.1.2). Catalysed by fumarate hydratase D: ydhZ (ECW_m1842); fumarate hydratase, class I: fumA (ECW_m1777), fumB (ECW_m4482); fumarate hydratase, class II: fumC (ECW_m1776); fumarate hydratase E: yggD (ECW_m3189).
8. (S)-Malate <=> Oxaloacetate. (S)-Malate + NAD+ <=> Oxaloacetate + NADH + H+ (R00342, EC 1.1.1.37). Catalysed by malate dehydrogenase: mdh (ECW_m3503). Alternatively: (S)-Malate + Quinone <=> Oxaloacetate + Hydroquinone (R00361, EC 1.1.5.4). Catalysed by malate dehydrogenase (quinone): mqo (ECW_m2411).

Homoprotocatechuate degradation, homoprotocatechuate => 2-oxohept-3-enedioate (module M00533, complete in this genome):
1. 3,4-Dihydroxyphenylacetate <=> 2-Hydroxy-5-carboxymethylmuconate semialdehyde. 3,4-Dihydroxyphenylacetate + Oxygen <=> 2-Hydroxy-5-carboxymethylmuconate semialdehyde (R03303, EC 1.13.11.15). Catalysed by 3,4-dihydroxyphenylacetate 2,3-dioxygenase: hpaD (ECW_m4711).
2. 2-Hydroxy-5-carboxymethylmuconate semialdehyde <=> 5-Carboxymethyl-2-hydroxymuconate. 2-Hydroxy-5-carboxymethylmuconate semialdehyde + NAD+ + H2O <=> 5-Carboxymethyl-2-hydroxymuconate + NADH + H+ (R04418, EC 1.2.1.60). Catalysed by 5-carboxymethyl-2-hydroxymuconic-semialdehyde dehydrogenase: hpaE (ECW_m4712).
3. 5-Carboxymethyl-2-hydroxymuconate <=> 5-Carboxy-2-oxohept-3-enedioate (R04379, EC 5.3.3.10). Catalysed by 5-carboxymethyl-2-hydroxymuconate isomerase: hpaF (ECW_m4710).
4. 5-Carboxy-2-oxohept-3-enedioate <=> 2-Hydroxyhepta-2,4-dienedioate. 5-Carboxy-2-oxohept-3-enedioate <=> 2-Hydroxyhepta-2,4-dienedioate + CO2 (R04380, EC 4.1.1.68). Catalysed by 5-oxopent-3-ene-1,2,5-tricarboxylate decarboxylase / 2-hydroxyhepta-2,4-diene-1,7-dioate isomerase: hpaG (ECW_m4713).
5. 2-Hydroxyhepta-2,4-dienedioate <=> 2-Oxohept-3-enedioate. 2-Oxohept-3-enedioate <=> 2-Hydroxyhepta-2,4-dienedioate (R04134, EC 5.3.3.-). Catalysed by 5-oxopent-3-ene-1,2,5-tricarboxylate decarboxylase / 2-hydroxyhepta-2,4-diene-1,7-dioate isomerase: hpaG.

Galacturonate degradation, bacteria, galacturonate => pyruvate + glyceraldehyde-3P (module M00631, complete in this genome):
1. D-Galacturonate <=> D-Tagaturonate (R01983, EC 5.3.1.12). Catalysed by glucuronate isomerase: uxaC (ECW_m3359).
2. D-Tagaturonate <=> D-Altronate. D-Altronate + NAD+ <=> D-Tagaturonate + NADH + H+ (R02555, EC 1.1.1.58). Catalysed by tagaturonate reductase: uxaB (ECW_m1650).
3. D-Altronate <=> 2-Dehydro-3-deoxy-D-gluconate. D-Altronate <=> 2-Dehydro-3-deoxy-D-gluconate + H2O (R01540, EC 4.2.1.7). Catalysed by altronate hydrolase: uxaA (ECW_m3358).
4. 2-Dehydro-3-deoxy-D-gluconate <=> 2-Dehydro-3-deoxy-6-phospho-D-gluconate. ATP + 2-Dehydro-3-deoxy-D-gluconate <=> ADP + 2-Dehydro-3-deoxy-6-phospho-D-gluconate (R01541, EC 2.7.1.45). Catalysed by 2-dehydro-3-deoxygluconokinase: kdgK (ECW_m3789).
5. 2-Dehydro-3-deoxy-6-phospho-D-gluconate <=> Pyruvate + D-Glyceraldehyde 3-phosphate. 2-Dehydro-3-deoxy-6-phospho-D-gluconate <=> D-Glyceraldehyde 3-phosphate + Pyruvate (R05605, EC 4.1.2.14). Catalysed by 2-dehydro-3-deoxyphosphogluconate aldolase / (4S)-4-hydroxy-2-oxoglutarate aldolase: eda (ECW_m2024).

Assimilatory sulfate reduction, sulfate => H2S (module M00176, complete in this genome):
1. Sulfate <=> Adenylyl sulfate. ATP + Sulfate <=> Diphosphate + Adenylyl sulfate (R00529, EC 2.7.7.4). Catalysed by sulfate adenylyltransferase subunit 1: cysN (ECW_m2957); sulfate adenylyltransferase subunit 2: cysD (ECW_m2958).
2. Adenylyl sulfate <=> 3'-Phosphoadenylyl sulfate. ATP + Adenylyl sulfate <=> ADP + 3'-Phosphoadenylyl sulfate (R00509, EC 2.7.1.25). Catalysed by adenylylsulfate kinase: cysC (ECW_m2956).
3. 3'-Phosphoadenylyl sulfate <=> Sulfite. Thioredoxin + 3'-Phosphoadenylyl sulfate <=> Thioredoxin disulfide + Sulfite + Adenosine 3',5'-bisphosphate (R02021, EC 1.8.4.8). Catalysed by phosphoadenosine phosphosulfate reductase: cysH (ECW_m2970).
4. Sulfite <=> Hydrogen sulfide. Hydrogen sulfide + 3 NADP+ + 3 H2O <=> Sulfite + 3 NADPH + 3 H+ (R00858, EC 1.8.1.2). Catalysed by sulfite reductase (NADPH) flavoprotein alpha-component: cysJ (ECW_m2972); sulfite reductase (NADPH) hemoprotein beta-component: cysI (ECW_m2971).

Dissimilatory nitrate reduction, nitrate => ammonia (module M00530, complete in this genome):
1. Nitrate => Nitrite. Nitrite + Acceptor + H2O <=> Nitrate + Reduced acceptor (R00798, EC 1.7.99.-). Catalysed by nitrate reductase / nitrite oxidoreductase, alpha subunit: narG (ECW_m1317), narZ (ECW_m1596); nitrate reductase / nitrite oxidoreductase, beta subunit: narH (ECW_m1318), narY (ECW_m1595); nitrate reductase gamma subunit: narI (ECW_m1320), narV (ECW_m1593); nitrate reductase (cytochrome): napA (ECW_m2406); nitrate reductase (cytochrome), electron transfer subunit: napB (ECW_m2403). Alternatively: Nitrate + Hydroquinone <=> Nitrite + Quinone + H2O (R09497, EC 1.7.5.1). Catalysed by nitrate reductase / nitrite oxidoreductase, alpha subunit: narG, narZ; nitrate reductase / nitrite oxidoreductase, beta subunit: narH, narY; nitrate reductase gamma subunit: narI, narV. Alternatively: 2 Ferrocytochrome + Nitrate <=> 2 Ferricytochrome + Nitrite + H2O (R03071, EC 1.9.6.1). Catalysed by nitrate reductase (cytochrome): napA.
2. Nitrite <=> Ammonia. Ammonia + 3 NAD+ + 2 H2O <=> Nitrite + 3 NADH + 3 H+ (R00787, EC 1.7.1.15). Catalysed by nitrite reductase (NADH) large subunit: nirB (ECW_m3621); nitrite reductase (NADH) small subunit: nirD (ECW_m3622). Alternatively: Ammonia + 2 H2O + 6 Ferricytochrome c <=> Nitrite + 6 Ferrocytochrome c + 6 H+ (R05712, EC 1.7.2.2). Catalysed by nitrite reductase (cytochrome c-552): nrfA (ECW_m4436).

Phosphate acetyltransferase-acetate kinase pathway, acetyl-CoA => acetate (module M00579, complete in this genome):
1. Acetyl-CoA <=> Acetyl phosphate. Acetyl-CoA + Orthophosphate <=> CoA + Acetyl phosphate (R00230, EC 2.3.1.8). Catalysed by phosphate acetyltransferase: pta (ECW_m2486).
2. Acetyl phosphate <=> Acetate. ATP + Acetate <=> ADP + Acetyl phosphate (R00315, EC 2.7.2.1). Catalysed by acetate kinase: ackA (ECW_m2485).

Reductive citrate cycle (Arnon-Buchanan cycle) (module M00173, partly present):
1. Acetyl-CoA <=> Pyruvate. 2 Reduced ferredoxin + Acetyl-CoA + CO2 + 2 H+ <=> 2 Oxidized ferredoxin + Pyruvate + CoA (R01196, EC 1.2.7.1). Catalysed by pyruvate-ferredoxin/flavodoxin oxidoreductase: ydbK (ECW_m1511). Alternatively: Pyruvate + CoA + Oxidized flavodoxin <=> Acetyl-CoA + CO2 + Reduced flavodoxin (R10866, EC 1.2.8.1). Catalysed by pyruvate-ferredoxin/flavodoxin oxidoreductase: ydbK.
2. Pyruvate <=> Phosphoenolpyruvate. ATP + Pyruvate + H2O <=> AMP + Phosphoenolpyruvate + Orthophosphate (R00199, EC 2.7.9.2). Catalysed by pyruvate, water dikinase: pps (ECW_m1871).
3. Phosphoenolpyruvate <=> Oxaloacetate. Orthophosphate + Oxaloacetate <=> H2O + Phosphoenolpyruvate + CO2 (R00345, EC 4.1.1.31). Catalysed by phosphoenolpyruvate carboxylase: ppc (ECW_m4312).
4. Oxaloacetate <=> (S)-Malate. Reaction R00342 (mdh), as in step 8 of module M00982.
5. (S)-Malate <=> Fumarate. Reaction R01082 (ydhZ, fumA, fumB, fumC, yggD), as in step 7 of module M00982.
6. Fumarate <=> Succinate. Reaction R02164 (sdhA, sdhB, sdhC, sdhD, frdA, frdB, frdC, frdD), as in step 6 of module M00982.
7. Succinate <=> Succinyl-CoA. ATP + Succinate + CoA <=> ADP + Orthophosphate + Succinyl-CoA (R00405, EC 6.2.1.5). Catalysed by succinyl-CoA synthetase alpha subunit: sucD (ECW_m0783); succinyl-CoA synthetase beta subunit: sucC (ECW_m0782).
8. Succinyl-CoA <=> 2-Oxoglutarate. Reaction R01197. No gene is listed for this step.
9. 2-Oxoglutarate <=> Isocitrate. Isocitrate + NADP+ <=> 2-Oxoglutarate + CO2 + NADPH + H+ (R00267, EC 1.1.1.42). Catalysed by isocitrate dehydrogenase: icd (ECW_m1244).
10. Isocitrate <=> cis-Aconitate. Isocitrate <=> cis-Aconitate + H2O (R01900, EC 4.2.1.3). Catalysed by aconitate hydratase: ybhJ (ECW_m0826), acnA; aconitate hydratase 2 / 2-methylisocitrate dehydratase: acnB.
11. cis-Aconitate <=> Citrate. Citrate <=> cis-Aconitate + H2O (R01325, EC 4.2.1.3). Catalysed by aconitate hydratase: ybhJ, acnA; aconitate hydratase 2 / 2-methylisocitrate dehydratase: acnB.
12. Citrate <=> (3S)-Citryl-CoA. Reaction R01322. No gene is listed for this step.
13. (3S)-Citryl-CoA <=> Oxaloacetate + Acetyl-CoA. Reaction R00354. No gene is listed for this step.

Reductive pentose phosphate cycle (Calvin cycle) (module M00165, partly present):
1. CO2 + D-Ribulose 1,5-bisphosphate <=> 3-Phospho-D-glycerate. Reaction R00024. No gene is listed for this step.
2. 3-Phospho-D-glycerate <=> 3-Phospho-D-glyceroyl phosphate. ATP + 3-Phospho-D-glycerate <=> ADP + 3-Phospho-D-glyceroyl phosphate (R01512, EC 2.7.2.3). Catalysed by phosphoglycerate kinase: pgk (ECW_m3181).
3. 3-Phospho-D-glyceroyl phosphate <=> D-Glyceraldehyde 3-phosphate. D-Glyceraldehyde 3-phosphate + Orthophosphate + NAD+ <=> 3-Phospho-D-glyceroyl phosphate + NADH + H+ (R01061, EC 1.2.1.12). Catalysed by glyceraldehyde 3-phosphate dehydrogenase (phosphorylating): gapC (ECW_m1545), gapA (ECW_m1948).
4. D-Glyceraldehyde 3-phosphate <=> Glycerone phosphate (R01015, EC 5.3.1.1). Catalysed by triosephosphate isomerase (TIM): tpiA (ECW_m4271).
5. D-Glyceraldehyde 3-phosphate + Glycerone phosphate <=> D-Fructose 1,6-bisphosphate. D-Fructose 1,6-bisphosphate <=> Glycerone phosphate + D-Glyceraldehyde 3-phosphate (R01068, EC 4.1.2.13). Catalysed by fructose-bisphosphate aldolase, class II: fbaA (ECW_m3180); fructose-bisphosphate aldolase, class I: fbaB (ECW_m2298).
6. D-Fructose 1,6-bisphosphate <=> D-Fructose 6-phosphate. D-Fructose 1,6-bisphosphate + H2O <=> D-Fructose 6-phosphate + Orthophosphate (R00762, EC 3.1.3.11). Catalysed by fructose-1,6-bisphosphatase II: yggF (ECW_m3190), glpX (ECW_m4277); fructose-1,6-bisphosphatase I: fbp (ECW_m4593).
7. D-Fructose 6-phosphate + D-Glyceraldehyde 3-phosphate <=> D-Erythrose 4-phosphate + D-Xylulose 5-phosphate. Reaction R01067 (tktB, tktA), as in step 8 of module M00004.
8. D-Erythrose 4-phosphate + Glycerone phosphate <=> Sedoheptulose 1,7-bisphosphate. Sedoheptulose 1,7-bisphosphate <=> Glycerone phosphate + D-Erythrose 4-phosphate (R01829, EC 4.1.2.13). Catalysed by fructose-bisphosphate aldolase, class II: fbaA; fructose-bisphosphate aldolase, class I: fbaB.
9. From the product of step 7: D-Erythrose 4-phosphate + D-Fructose 6-phosphate <=> Sedoheptulose 7-phosphate + D-Glyceraldehyde 3-phosphate. Reaction R08575 (talB, talA), as in step 7 of module M00004.
10. From the product of step 8: Sedoheptulose 1,7-bisphosphate <=> Sedoheptulose 7-phosphate. Reaction R01845. No gene is listed for this step.
11. Sedoheptulose 7-phosphate + D-Glyceraldehyde 3-phosphate <=> D-Ribose 5-phosphate + D-Xylulose 5-phosphate. Reaction R01641 (tktB, tktA), as in step 6 of module M00004.
12. D-Ribose 5-phosphate <=> D-Ribulose 5-phosphate. Reaction R01056 (rpiA), as in step 5 of module M00004.
13. From the product of step 11: D-Xylulose 5-phosphate <=> D-Ribulose 5-phosphate. Reaction R01529 (rpe), as in step 4 of module M00004.
14. D-Ribulose 5-phosphate <=> D-Ribulose 1,5-bisphosphate. Reaction R01523. No gene is listed for this step.

Lysine degradation, bacteria, L-lysine => glutarate => succinate/acetyl-CoA (module M00957, partly present):
1. L-Lysine <=> 5-Aminopentanamide. Reaction R00449. No gene is listed for this step.
2. 5-Aminopentanamide <=> 5-Aminopentanoate. Reaction R02273. No gene is listed for this step.
3. 5-Aminopentanoate <=> 5-Oxopentanoate. Reaction R02274 (gabT), as in step 4 of module M00956.
4. 5-Oxopentanoate <=> Glutarate. Reaction R02401 (gabD), as in step 5 of module M00956.
5. Glutarate + 2-Oxoglutarate <=> (S)-2-Hydroxyglutarate + Succinate. Reaction R12216 (csiD), as in step 6 of module M00956.
6. (S)-2-Hydroxyglutarate <=> 2-Oxoglutarate. Reaction R12217 (ygaF), as in step 7 of module M00956.
7. From the product of step 4: Glutarate <=> Glutaryl-CoA. Reaction R13035. No gene is listed for this step.
8. Glutaryl-CoA <=> Crotonoyl-CoA. Reaction R02488. No gene is listed for this step.
9. Crotonoyl-CoA <=> (S)-3-Hydroxybutanoyl-CoA. (S)-3-Hydroxybutanoyl-CoA <=> Crotonoyl-CoA + H2O (R03026, EC 4.2.1.17). Catalysed by enoyl-CoA hydratase: paaA; 3-hydroxyacyl-CoA dehydrogenase / enoyl-CoA hydratase / 3-hydroxybutyryl-CoA epimerase: fadJ; 3-hydroxyacyl-CoA dehydrogenase / enoyl-CoA hydratase / 3-hydroxybutyryl-CoA epimerase / enoyl-CoA isomerase: fadB.
10. (S)-3-Hydroxybutanoyl-CoA <=> Acetoacetyl-CoA. (S)-3-Hydroxybutanoyl-CoA + NAD+ <=> Acetoacetyl-CoA + NADH + H+ (R01975, EC 1.1.1.35). Catalysed by 3-hydroxyacyl-CoA dehydrogenase / enoyl-CoA hydratase / 3-hydroxybutyryl-CoA epimerase: fadJ; 3-hydroxyacyl-CoA dehydrogenase / enoyl-CoA hydratase / 3-hydroxybutyryl-CoA epimerase / enoyl-CoA isomerase: fadB.
11. Acetoacetyl-CoA <=> Acetyl-CoA. 2 Acetyl-CoA <=> CoA + Acetoacetyl-CoA (R00238, EC 2.3.1.16, 2.3.1.9). Catalysed by acetyl-CoA C-acetyltransferase: yqeF (ECW_m3089); acetyl-CoA acyltransferase: fadI, fadA.

Ascorbate degradation, ascorbate => D-xylulose-5P (module M00550, partly present):
1. Ascorbate <=> L-Ascorbate 6-phosphate. Protein N(pi)-phospho-L-histidine + Ascorbate <=> Protein histidine + L-Ascorbate 6-phosphate (R07671, EC 2.7.1.194). Catalysed by ascorbate PTS system EIIA or EIIAB component: ulaC (ECW_m4557); ascorbate PTS system EIIC component: ulaA (ECW_m4555).
2. L-Ascorbate 6-phosphate <=> 3-Dehydro-L-gulonate 6-phosphate. L-Ascorbate 6-phosphate + H2O <=> 3-Dehydro-L-gulonate 6-phosphate (R07677, EC 3.1.1.-). Catalysed by L-ascorbate 6-phosphate lactonase: ulaG (ECW_m4554).
3. 3-Dehydro-L-gulonate 6-phosphate <=> L-Xylulose 5-phosphate. 3-Dehydro-L-gulonate 6-phosphate + H+ <=> L-Xylulose 5-phosphate + CO2 (R07125, EC 4.1.1.85). Catalysed by 3-dehydro-L-gulonate-6-phosphate decarboxylase: sgbH (ECW_m3855), ulaD (ECW_m4558).
4. L-Xylulose 5-phosphate <=> L-Ribulose 5-phosphate. L-Ribulose 5-phosphate <=> L-Xylulose 5-phosphate (R03244, EC 5.1.3.22). Catalysed by L-ribulose-5-phosphate 3-epimerase: sgbU (ECW_m3856), ulaE (ECW_m4559).
5. L-Ribulose 5-phosphate <=> D-Xylulose 5-phosphate (R05850, EC 5.1.3.4). Catalysed by L-ribulose-5-phosphate 4-epimerase: araD (ECW_m0059), sgbE (ECW_m3857), ulaF (ECW_m4560).

Further reactions:
* Acetyl-CoA <=> Malonyl-CoA. ATP + Acetyl-CoA + HCO3- <=> ADP + Orthophosphate + Malonyl-CoA (R00742, EC 6.4.1.2). Catalysed by acetyl-CoA carboxylase, biotin carboxylase subunit: accC (ECW_m3522); acetyl-CoA carboxylase carboxyl transferase subunit alpha: accA (ECW_m0181); acetyl-CoA carboxylase carboxyl transferase subunit beta: accD (ECW_m2505); acetyl-CoA carboxylase biotin carboxyl carrier protein: accB (ECW_m3521).
* 3-Hydroxypropionyl-CoA <=> Propenoyl-CoA. 3-Hydroxypropionyl-CoA <=> Propenoyl-CoA + H2O (R03045, EC 4.2.1.17). Catalysed by enoyl-CoA hydratase: paaA; 3-hydroxyacyl-CoA dehydrogenase / enoyl-CoA hydratase / 3-hydroxybutyryl-CoA epimerase: fadJ; 3-hydroxyacyl-CoA dehydrogenase / enoyl-CoA hydratase / 3-hydroxybutyryl-CoA epimerase / enoyl-CoA isomerase: fadB.
* Propenoyl-CoA <=> Propanoyl-CoA. Propanoyl-CoA + NADP+ <=> Propenoyl-CoA + NADPH + H+ (R00919, EC 1.3.1.-). Catalysed by acrylyl-CoA reductase (NADPH): yhdH (ECW_m3519).
* (R)-Methylmalonyl-CoA <=> Succinyl-CoA (R00833, EC 5.4.99.2). Catalysed by methylmalonyl-CoA mutase: scpA (ECW_m3172).
* 2-Hydroxymuconate <=> gamma-Oxalocrotonate (R03966, EC 5.3.2.6). Catalysed by 4-oxalocrotonate tautomerase: pptA (ECW_m1589).
* 2-Hydroxy-5-methyl-cis,cis-muconate <=> 2-Oxo-5-methyl-cis-muconate (R05389, EC 5.3.2.6). Catalysed by 4-oxalocrotonate tautomerase: pptA.
* Oxaloacetate + Acetyl-CoA <=> Citrate. Citrate + CoA <=> Acetyl-CoA + H2O + Oxaloacetate (R00351, EC 2.3.3.1, 2.3.3.5). Catalysed by citrate synthase: gltA (ECW_m0774); 2-methylcitrate synthase: prpC.
* Isocitrate <=> Oxalosuccinate. Isocitrate + NADP+ <=> Oxalosuccinate + NADPH + H+ (R01899, EC 1.1.1.42). Catalysed by isocitrate dehydrogenase: icd.
* Oxalosuccinate <=> 2-Oxoglutarate. Oxalosuccinate <=> 2-Oxoglutarate + CO2 (R00268, EC 1.1.1.42). Catalysed by isocitrate dehydrogenase: icd.
* 2-Oxoglutarate <=> L-Glutamate. L-Glutamate + NADP+ + H2O <=> 2-Oxoglutarate + Ammonia + NADPH + H+ (R00248, EC 1.4.1.13, 1.4.1.4). Catalysed by glutamate dehydrogenase (NADP+): gdhA (ECW_m1930); glutamate synthase (NADPH) large chain: gltB (ECW_m3485); glutamate synthase (NADPH) small chain: gltD (ECW_m3486).
* L-Lysine <=> D-Lysine (R00460, EC 5.1.1.10). Catalysed by amino-acid racemase: ygeA (ECW_m3085).
* 2-Oxoadipate <=> (R)-2-Hydroxyglutarate. 2-Oxoadipate + Oxygen <=> (R)-2-Hydroxyglutarate + CO2 (R13011, EC 1.13.11.93). Catalysed by 2-oxoadipate dioxygenase/decarboxylase: ydcJ (ECW_m1552).
* (R)-2-Hydroxyglutarate <=> 2-Oxoglutarate (R13036, EC 1.1.-.-). Catalysed by (R)-2-hydroxyglutarate dehydrogenase: ydiJ (ECW_m1855).
* Glycine <=> L-Serine. 5,10-Methylenetetrahydrofolate + Glycine + H2O <=> Tetrahydrofolate + L-Serine (R00945, EC 2.1.2.1). Catalysed by glycine hydroxymethyltransferase: glyA (ECW_m2777).
* Hydroxypyruvate <=> D-Glycerate. D-Glycerate + NAD+ <=> Hydroxypyruvate + NADH + H+ (R01388, EC 1.1.1.81). Catalysed by glyoxylate/hydroxypyruvate/2-ketogluconate reductase: ghrB (ECW_m3825); glyoxylate/hydroxypyruvate reductase: ghrA (ECW_m1141).
* D-Glycerate <=> 2-Phospho-D-glycerate. D-Glycerate + ATP <=> 2-Phospho-D-glycerate + ADP (R08572, EC 2.7.1.165). Catalysed by glycerate 2-kinase: glxK (ECW_m0585), garK (ECW_m3392).
* 2-Phospho-D-glycerate <=> Phosphoenolpyruvate. 2-Phospho-D-glycerate <=> Phosphoenolpyruvate + H2O (R00658, EC 4.2.1.11). Catalysed by enolase 1/2/3: eno (ECW_m2988).
* Acetate <=> Acetyl-CoA. ATP + Acetate + CoA <=> AMP + Diphosphate + Acetyl-CoA (R00235, EC 6.2.1.1). Catalysed by acetyl-CoA synthetase: acs (ECW_m4435).
* CO2 <=> Formate. CO2 + Hydrogen <=> Formate (R12754, EC 1.17.98.5). Catalysed by formate dehydrogenase (hydrogenase) / hydrogen-dependent carbon dioxide reductase: fdhF (ECW_m4445).
* 10-Formyltetrahydrofolate <=> 5,10-Methenyltetrahydrofolate. 5,10-Methenyltetrahydrofolate + H2O <=> 10-Formyltetrahydrofolate + H+ (R01655, EC 3.5.4.9). Catalysed by methylenetetrahydrofolate dehydrogenase (NADP+) / methenyltetrahydrofolate cyclohydrolase: folD (ECW_m0600).
* 5,10-Methenyltetrahydrofolate <=> 5,10-Methylenetetrahydrofolate. 5,10-Methylenetetrahydrofolate + NADP+ <=> 5,10-Methenyltetrahydrofolate + NADPH (R01220, EC 1.5.1.5). Catalysed by methylenetetrahydrofolate dehydrogenase (NADP+) / methenyltetrahydrofolate cyclohydrolase: folD.
* 5,10-Methylenetetrahydrofolate <=> 5-Methyltetrahydrofolate. 5-Methyltetrahydrofolate + NAD+ <=> 5,10-Methylenetetrahydrofolate + NADH + H+ (R07168, EC 1.5.1.54). Catalysed by methylenetetrahydrofolate reductase (NADH): metF (ECW_m4298).
* (2R)-3-Sulfolactate <=> 3-Sulfopyruvate. (2R)-3-Sulfolactate + NAD+ <=> 3-Sulfopyruvate + NADH + H+ (R07136, EC 1.1.1.37). Catalysed by malate dehydrogenase: mdh.
* D-Galactonate <=> 2-Dehydro-3-deoxy-D-galactonate. D-Galactonate <=> 2-Dehydro-3-deoxy-D-galactonate + H2O (R03033, EC 4.2.1.6). Catalysed by galactonate dehydratase: dgoD (ECW_m3991).
* L-Aspartate <=> 4-Phospho-L-aspartate. ATP + L-Aspartate <=> ADP + 4-Phospho-L-aspartate (R00480, EC 2.7.2.4). Catalysed by aspartate kinase: lysC (ECW_m4386); bifunctional aspartokinase / homoserine dehydrogenase 1: thrA (ECW_m0002); bifunctional aspartokinase / homoserine dehydrogenase 2: metL (ECW_m4297).
* 4-Phospho-L-aspartate <=> L-Aspartate 4-semialdehyde. L-Aspartate 4-semialdehyde + Orthophosphate + NADP+ <=> 4-Phospho-L-aspartate + NADPH + H+ (R02291, EC 1.2.1.11). Catalysed by aspartate-semialdehyde dehydrogenase: asd (ECW_m3693).
* D-Fructose 6-phosphate <=> D-Fructose 1,6-bisphosphate. ATP + D-Fructose 6-phosphate <=> ADP + D-Fructose 1,6-bisphosphate (R00756, EC 2.7.1.11). Catalysed by 6-phosphofructokinase 1: pfkA (ECW_m4268); 6-phosphofructokinase 2: pfkB (ECW_m1892).
* 6-Phospho-D-gluconate <=> 2-Dehydro-3-deoxy-6-phospho-D-gluconate. 6-Phospho-D-gluconate <=> 2-Dehydro-3-deoxy-6-phospho-D-gluconate + H2O (R02036, EC 4.2.1.12). Catalysed by phosphogluconate dehydratase: edd (ECW_m2025).
* Oxaloacetate <=> Phosphoenolpyruvate. ATP + Oxaloacetate <=> ADP + Phosphoenolpyruvate + CO2 (R00341, EC 4.1.1.49). Catalysed by phosphoenolpyruvate carboxykinase (ATP): pck (ECW_m3658).
* (S)-Malate <=> Pyruvate + CO2. (S)-Malate + NADP+ <=> Pyruvate + CO2 + NADPH + H+ (R00216, EC 1.1.1.40). Catalysed by malate dehydrogenase (oxaloacetate-decarboxylating)(NADP+): maeB (ECW_m2682).
* Acetaldehyde <=> Acetate. Acetaldehyde + NADP+ + H2O <=> Acetate + NADPH + H+ (R00711, EC 1.2.1.-). Catalysed by aldehyde dehydrogenase: aldB (ECW_m3863).
* Ethylene glycol <=> Glycolaldehyde. Ethylene glycol + NAD+ <=> Glycolaldehyde + NADH + H+ (R01781, EC 1.1.1.77). Catalysed by lactaldehyde reductase: fucO (ECW_m3009).
* Glycolaldehyde <=> Glycolate. Glycolaldehyde + NAD+ + H2O <=> Glycolate + NADH + H+ (R01333, EC 1.2.1.21). Catalysed by lactaldehyde dehydrogenase / glycolaldehyde dehydrogenase: aldA (ECW_m1544).
* Glycolate <=> Glyoxylate. Glycolate + NADP+ <=> Glyoxylate + NADPH + H+ (R00465, EC 1.1.1.79). Catalysed by glyoxylate/hydroxypyruvate/2-ketogluconate reductase: ghrB; glyoxylate/hydroxypyruvate reductase: ghrA.
* Glycolate <=> Glyoxylate. Glycolate + Oxygen <=> Glyoxylate + Hydrogen peroxide (R00475, EC 1.1.3.15). Catalysed by glycolate dehydrogenase FAD-linked subunit: glcD (ECW_m3246); glycolate dehydrogenase FAD-binding subunit: glcE (ECW_m3245); glycolate dehydrogenase iron-sulfur subunit: glcF (ECW_m3244).
* Glycolate <=> Glyoxylate. Glycolate + Acceptor <=> Glyoxylate + Reduced acceptor (R00476, EC 1.1.99.14). Catalysed by glycolate dehydrogenase FAD-linked subunit: glcD; glycolate dehydrogenase FAD-binding subunit: glcE; glycolate dehydrogenase iron-sulfur subunit: glcF.
* Succinate + 2-Hydroxy-2,4-pentadienoate <=> 2-Hydroxy-6-oxonona-2,4-diene-1,9-dioate. 2-Hydroxy-2,4-pentadienoate + Succinate <=> 2-Hydroxy-6-oxonona-2,4-diene-1,9-dioate + H2O (R02603, EC 3.7.1.14). Catalysed by 2-hydroxy-6-oxonona-2,4-dienedioate hydrolase: mhpC.
* (S)-Malate <=> Glyoxylate. (S)-Malate + CoA <=> Acetyl-CoA + H2O + Glyoxylate (R00472, EC 2.3.3.9). Catalysed by malate synthase: glcB (ECW_m3242), aceB (ECW_m4373).
